Cardiolipin Biosynthesis CL(i-12:0/a-13:0/i-21:0/i-14:0)[rac] (SMP0589392)

Organism: Rattus norvegicus
Category: Metabolite Pathway / Metabolic
Propagated by homology from SMP0357362

Summary
Cardiolipin (CL) is an important component of the inner mitochondrial membrane where it constitutes about 20% of the total lipid composition. It is essential for the optimal function of numerous enzymes that are involved in mitochondrial energy metabolism (Wikipedia). Cardiolipin biosynthesis occurs mainly in the mitochondria, but there also exists an alternative synthesis route for CDP-diacylglycerol that takes place in the endoplasmic reticulum. This second route may supplement this pathway. All membrane-localized enzymes are coloured dark green in the image. First, dihydroxyacetone phosphate (or glycerone phosphate) from glycolysis is used by the cytosolic enzyme glycerol-3-phosphate dehydrogenase [NAD(+)] to synthesize sn-glycerol 3-phosphate. Second, the mitochondrial outer membrane enzyme glycerol-3-phosphate acyltransferase esterifies an acyl-group to the sn-1 position of sn-glycerol 3-phosphate to form 1-acyl-sn-glycerol 3-phosphate (lysophosphatidic acid or LPA). Third, the enzyme 1-acyl-sn-glycerol-3-phosphate acyltransferase converts LPA into phosphatidic acid (PA or 1,2-diacyl-sn-glycerol 3-phosphate) by esterifying an acyl-group to the sn-2 position of the glycerol backbone. PA is then transferred to the inner mitochondrial membrane to continue cardiolipin synthesis. Fourth, magnesium-dependent phosphatidate cytidylyltransferase catalyzes the conversion of PA into CDP-diacylglycerol. Fifth, CDP-diacylglycerol--glycerol-3-phosphate 3-phosphatidyltransferase synthesizes phosphatidylglycerophosphate (PGP). Sixth, phosphatidylglycerophosphatase and protein-tyrosine phosphatase dephosphorylates PGP to form phosphatidylglycerol (PG). Last, cardiolipin synthase catalyzes the synthesis of cardiolipin by transferring a phosphatidyl group from a second CDP-diacylglycerol to PG. It requires a divalent metal cation cofactor.

References
PMID 15057822, PMID 22673903, PMID 15489334, PMID 15632090